filtered-Reactions.tbl (DriesClose/Validation-PaRMMoSaHN): Entner-Doudoroff pathway III (semi-phosphorylative)
Organism: an organism or community that the file does not name
12 reactions and 5 genes.

reaction | equation | compartment | EC | gene rule | PMID
rxn00459_c0: 2-phospho-D-glycerate hydro-lyase (phosphoenolpyruvate-forming) | 2-Phospho-D-glycerate <=> H2O + Phosphoenolpyruvate | cytosol | 4.2.1.11 | EGBHEG_25955 | -
rxn00148_c0: ATP:pyruvate 2-O-phosphotransferase | H+ + ADP + Phosphoenolpyruvate => Pyruvate + ATP | cytosol | 2.7.1.40 | EGBHEG_06850 or EGBHEG_25260 | -
rxn00304_c0: GTP:pyruvate 2-O-phosphotransferase | H+ + Phosphoenolpyruvate + GDP => Pyruvate + GTP | cytosol | 2.7.1.40 | EGBHEG_06850 or EGBHEG_25260 | -
rxn00411_c0: CTP:pyruvate 2-O-phosphotransferase | H+ + Phosphoenolpyruvate + CDP => Pyruvate + CTP | cytosol | 2.7.1.40 | EGBHEG_06850 or EGBHEG_25260 | -
rxn00460_c0: UTP:pyruvate 2-O-phosphotransferase | H+ + UDP + Phosphoenolpyruvate => Pyruvate + UTP | cytosol | 2.7.1.40 | EGBHEG_06850 or EGBHEG_25260 | -
rxn00517_c0: ITP:pyruvate 2-O-phosphotransferase | H+ + Phosphoenolpyruvate + IDP => Pyruvate + ITP | cytosol | 2.7.1.40 | EGBHEG_06850 or EGBHEG_25260 | -
rxn00840_c0: dATP:pyruvate 2-O-phosphotransferase | H+ + Phosphoenolpyruvate + dADP => Pyruvate + dATP | cytosol | 2.7.1.40 | EGBHEG_06850 or EGBHEG_25260 | -
rxn01354_c0: dGTP:pyruvate 2-O-phosphotransferase | H+ + Phosphoenolpyruvate + dGDP => Pyruvate + dGTP | cytosol | 2.7.1.40 | EGBHEG_06850 or EGBHEG_25260 | -
rxn01667_c0: NTP:pyruvate O2-phosphotransferase | H+ + Phosphoenolpyruvate + NDP => Pyruvate + NTP | cytosol | 2.7.1.40 | EGBHEG_06850 or EGBHEG_25260 | -
rxn01106_c0: 2-Phospho-D-glycerate 2,3-phosphomutase | 2-Phospho-D-glycerate <=> 3-Phosphoglycerate | cytosol | 5.4.2.12 | EGBHEG_25945 | -
rxn01121_c0: D-gluconate hydro-lyase (2-dehydro-3-deoxy-D-gluconate-forming) | GLCN => H2O + 2-keto-3-deoxygluconate | cytosol | 4.2.1.140, 4.2.1.39 | EGBHEG_21435 | -
rxn02936_c0: 3-Phospho-D-erythronate hydro-lyase | 3-Phospho-D-erythronate <=> H2O + Phosphoenol-4-deoxy-3-tetrulosonate | cytosol | 4.2.1.11 | EGBHEG_25955 | -